inosine-5'-phosphate biosynthesis I in an organism or community that the file does not name
Subsystem of filtered-Reactions.tbl (DriesClose/Validation-PaRMMoSaHN), a genome-scale metabolic model of an organism or community that the file does not name. It holds 3 reactions and 2 genes.

- H2O + IMP <-> FAICAR in the cytosol. IMP 1,2-hydrolase (decyclizing) (EC 3.5.4.10), encoded by HFBJIN_05740. KEGG R01127; MetaNetX MNXR100783.
- 10-Formyltetrahydrofolate + AICAR <-> Tetrahydrofolate + FAICAR in the cytosol. 10-Formyltetrahydrofolate:5'-phosphoribosyl-5-amino-4-imidazolecarboxamide formyltransferase (EC 2.1.2.3), encoded by HFBJIN_05740. KEGG R04560; MetaNetX MNXR95639.
- ATP + L-Aspartate + 5'-Phosphoribosyl-4-carboxy-5-aminoimidazole -> Phosphate + H+ + ADP + SAICAR in the cytosol. 1-(5-Phosphoribosyl)-5-amino-4-carboxyimidazole:L-aspartate ligase (ADP-forming) (EC 6.3.2.6), encoded by HFBJIN_05720. MetaNetX MNXR103158.